Generated from BioCyc Pathway/Genome Database (SystemsBioinformatics/pub-data): oleate biosynthesis IV (anaerobic)
Organism: Pseudomonas putida KT2440
14 reactions and 10 genes.

- a (3R)-3-hydroxydodecanoyl-[acp] -> a (2E)-dodec-2-enoyl-[acp] + H2O in the CCO-CYTOSOL. (3R)-3-Hydroxybutanoyl-[acyl-carrier-protein] hydro-lyase (EC 2.3.1.85, 2.3.1.86, 4.2.1.59), encoded by (PP_4174) or (PP_1602). BIOCYC: RXN-9533
- a (2E)-dodec-2-enoyl-[acp] -> a (3Z)-dodec-3-enoyl-[acp] in the CCO-CYTOSOL. RXN-16614 (EC 5.3.3.14), encoded by PP_4174. BIOCYC: RXN-16614
- a (3Z)-dodec-3-enoyl-[acp] + a malonyl-[acp] + H+ -> a (5Z)-3-oxo-tetradec-5-enoyl-[acp] + a soluble [acyl-carrier protein] + CO2 in the CCO-CYTOSOL. RXN-16615 (EC 2.3.1.41, 2.3.1.179), encoded by (PP_1916) or (PP_3303) or (PP_4175). BIOCYC: RXN-16615
- a (5Z)-3-oxo-tetradec-5-enoyl-[acp] + NADPH + H+ -> a (3R,5Z)-3-hydroxy-tetradec-5-enoyl-[acp] + NADP+ in the CCO-CYTOSOL. RXN-16616 (EC 1.1.1.100), encoded by (PP_0581) or (PP_2175) or (PP_2503) or (PP_2783) or (PP_1914). BIOCYC: RXN-16616
- a (3R,5Z)-3-hydroxy-tetradec-5-enoyl-[acp] -> a (2E,5Z)-tetradeca-2,5-dienoyl-[acp] + H2O in the CCO-CYTOSOL. RXN-16619 (EC 4.2.1.59), encoded by (PP_1602) or (PP_4174). BIOCYC: RXN-16619
- a (2E,5Z)-tetradeca-2,5-dienoyl-[acp] + NADH + H+ -> a (5Z)-tetradec-5-enoyl-[acp] + NAD+ in the CCO-CYTOSOL. RXN-16620 (EC 1.3.1.9), no gene assigned. BIOCYC: RXN-16620
- a (5Z)-tetradec-5-enoyl-[acp] + a malonyl-[acp] + H+ -> a (7Z)-3-oxo-hexadec-7-enoyl-[acp] + a soluble [acyl-carrier protein] + CO2 in the CCO-CYTOSOL. RXN-16621 (EC 2.3.1.41, 2.3.1.179), encoded by (PP_1916) or (PP_3303) or (PP_4175). BIOCYC: RXN-16621
- a (7Z)-3-oxo-hexadec-7-enoyl-[acp] + NADPH + H+ -> a (3R,7Z)-3-hydroxy-hexadec-7-enoyl-[acp] + NADP+ in the CCO-CYTOSOL. RXN-16622 (EC 1.1.1.100), encoded by (PP_0581) or (PP_2175) or (PP_2503) or (PP_2783) or (PP_1914). BIOCYC: RXN-16622
- a (3R,7Z)-3-hydroxy-hexadec-7-enoyl-[acp] -> a (2E,7Z)-hexadeca-2,7-dienoyl-[acp] + H2O in the CCO-CYTOSOL. RXN-16623 (EC 4.2.1.59), encoded by (PP_1602) or (PP_4174). BIOCYC: RXN-16623
- a (2E,7Z)-hexadeca-2,7-dienoyl-[acp] + NADH + H+ -> a (7Z)-hexadec-7-enoyl-[acp] + NAD+ in the CCO-CYTOSOL. RXN-16624 (EC 1.3.1.9), no gene assigned. BIOCYC: RXN-16624
- a (7Z)-hexadec-7-enoyl-[acp] + a malonyl-[acp] + H+ -> a (9Z)-3-oxo-octadec-9-enoyl-[acp] + a soluble [acyl-carrier protein] + CO2 in the CCO-CYTOSOL. RXN-16625 (EC 2.3.1.41, 2.3.1.179), encoded by (PP_1916) or (PP_3303) or (PP_4175). BIOCYC: RXN-16625
- a (9Z)-3-oxo-octadec-9-enoyl-[acp] + NADPH + H+ -> a (3R,9Z)-3-hydroxy-octadec-9-enoyl-[acp] + NADP+ in the CCO-CYTOSOL. RXN-16626 (EC 1.1.1.100), encoded by (PP_0581) or (PP_2175) or (PP_2503) or (PP_2783) or (PP_1914). BIOCYC: RXN-16626
- a (3R,9Z)-3-hydroxy-octadec-9-enoyl-[acp] -> a (2E,9Z)-octadeca-2,9-dienoyl-[acp] + H2O in the CCO-CYTOSOL. RXN-16627 (EC 4.2.1.59), encoded by (PP_1602) or (PP_4174). BIOCYC: RXN-16627
- a (2E,9Z)-octadeca-2,9-dienoyl-[acp] + NADH + H+ -> an oleoyl-[acp] + NAD+ in the CCO-CYTOSOL. RXN-16628 (EC 1.3.1.9), no gene assigned. BIOCYC: RXN-16628